Escherichia_31 (cgj-tang/MAMBO_MCMC_run): Pentose phosphate pathway
Organism: Escherichia coli 042
17 reactions and 23 genes.
The model file names no subsystems; reactions are grouped by the subsystem or pathway that their identifiers have in BiGG, VMH, KEGG or MetaCyc, so a group may be only a fragment of its pathway.

reaction | equation | compartment | EC | gene rule | PMID
rxn00772_c0: ATP:D-ribose 5-phosphotransferase | ATP + D-Ribose <=> ADP + H+ + ribose-5-phosphate | cytosol_0 | 2.7.1.15 | (fig|216592.3.peg.4943) or (fig|216592.3.peg.4290) | -
rxn00777_c0: D ribose 5 phosphate aldose ketose isomerase | ribose-5-phosphate <=> D-Ribulose5-phosphate | cytosol_0 | 5.3.1.6 | (fig|216592.3.peg.3256) or (fig|216592.3.peg.4628) | -
rxn01116_c0: D-Ribulose-5-phosphate 3-epimerase | D-Ribulose5-phosphate <=> D-Xylulose5-phosphate | cytosol_0 | 5.1.3.1 | fig|216592.3.peg.3788 | -
rxn01200_c0: Sedoheptulose 7 phosphate D glyceraldehyde 3 phosphate glycolaldehyde transferase | Glyceraldehyde3-phosphate + Sedoheptulose7-phosphate <=> ribose-5-phosphate + D-Xylulose5-phosphate | cytosol_0 | 2.2.1.1 | (fig|216592.3.peg.3276) or (fig|216592.3.peg.2787) | -
rxn00770_c0: ATP D ribose 5 phosphate diphosphotransferase | ATP + ribose-5-phosphate <=> AMP + H+ + PRPP | cytosol_0 | 2.7.6.1 | fig|216592.3.peg.1310 | -
rxn00778_c0: D-Ribose 1,5-phosphomutase | Ribose 1-phosphate <=> ribose-5-phosphate | cytosol_0 | 5.4.2.2, 5.4.2.7 | (fig|216592.3.peg.5077) or (fig|216592.3.peg.4800) | -
rxn08647_c0: ATP R glycerate 2 phosphotransferase | ATP + Glycerate <=> ADP + H+ + 2-Phospho-D-glycerate | cytosol_0 | 2.7.1.-, 2.7.1.165, 2.7.1.31 | (fig|216592.3.peg.2748) or (fig|216592.3.peg.1875) | -
rxn01986_c0: 2-Deoxy-D-ribose 1-phosphate 1,5-phosphomutase | deoxyribose-1-phosphate <=> deoxyribose-5-phosphate | cytosol_0 | 5.4.2.7 | (fig|216592.3.peg.5077) or (fig|216592.3.peg.4800) | -
rxn00784_c0: 2 deoxy D ribose 5 phosphate acetaldehyde lyase D glyceraldehyde 3 phosphate forming | deoxyribose-5-phosphate <=> Acetaldehyde + Glyceraldehyde3-phosphate | cytosol_0 | 4.1.2.4 | fig|216592.3.peg.5075 | -
rxn03884_c0: 2 dehydro 3 deoxy D gluconate 6 phosphate D glyceraldehyde 3 phosphate lyase | 2-Keto-3-deoxy-6-phosphogluconate <=> Pyruvate + Glyceraldehyde3-phosphate | cytosol_0 | 4.1.2.-, 4.1.2.14 | (fig|216592.3.peg.2098) and (fig|216592.3.peg.2098) | -
rxn01333_c0: sedoheptulose 7 phosphate D glyceraldehyde 3 phosphate glyceronetransferase | Glyceraldehyde3-phosphate + Sedoheptulose7-phosphate <=> D-fructose-6-phosphate + D-Erythrose4-phosphate | cytosol_0 | 2.2.1.2 | (fig|216592.3.peg.9) or (fig|216592.3.peg.2786) or (fig|216592.3.peg.943) or (fig|216592.3.peg.4485) | -
rxn01987_c0: Deoxyribokinase | ADP + H+ + deoxyribose-5-phosphate <=> ATP + Thyminose | cytosol_0 | 2.7.1.15 | (fig|216592.3.peg.4943) or (fig|216592.3.peg.4290) | -
rxn01275_c0: ATP:D-Gluconate 6-phosphotransferase | ATP + GLCN <=> ADP + H+ + 6-Phospho-D-gluconate | cytosol_0 | 2.7.1.12 | (fig|216592.3.peg.3847) or (fig|216592.3.peg.3847) | -
rxn01477_c0: 6 Phospho D gluconate hydro lyase2 dehydro 3 deoxy 6 phospho D gluconate forming | 6-Phospho-D-gluconate => H2O + 2-Keto-3-deoxy-6-phosphogluconate | cytosol_0 | 4.2.1.12 | fig|216592.3.peg.2099 | -
rxn01115_c0: 6-Phospho-D-gluconate:NADP+ 2-oxidoreductase (decarboxylating) | NADP + 6-Phospho-D-gluconate => NADPH + CO2 + D-Ribulose5-phosphate | cytosol_0 | 1.1.1.351, 1.1.1.44 | fig|216592.3.peg.2371 | -
rxn01975_c0: beta-D-Glucose-6-phosphate:NADP+ 1-oxoreductase | NADP + beta-D-Glucose 6-phosphate <=> NADPH + H+ + 6-phospho-D-glucono-1-5-lactone | cytosol_0 | 1.1.1.49 | fig|216592.3.peg.2100 | -
rxn01476_c0: 6-Phospho-D-glucono-1,5-lactone lactonohydrolase | H2O + 6-phospho-D-glucono-1-5-lactone => H+ + 6-Phospho-D-gluconate | cytosol_0 | 3.1.1.31 | fig|216592.3.peg.820 | -

Genes: fig|216592.3.peg.2098, fig|216592.3.peg.3256, fig|216592.3.peg.4628, fig|216592.3.peg.4943, fig|216592.3.peg.4290, fig|216592.3.peg.2099, fig|216592.3.peg.3788, fig|216592.3.peg.2748, fig|216592.3.peg.1875, fig|216592.3.peg.820, fig|216592.3.peg.9, fig|216592.3.peg.2786, fig|216592.3.peg.943, fig|216592.3.peg.4485, fig|216592.3.peg.5077, fig|216592.3.peg.4800, fig|216592.3.peg.5075, fig|216592.3.peg.1310, fig|216592.3.peg.2371, fig|216592.3.peg.3276, fig|216592.3.peg.2787, fig|216592.3.peg.3847, fig|216592.3.peg.2100